Cardiolipin synthase (gene CRLS1, UniProt Q9UJA2, HMDBP03379, locus 20p13-p12.3); also called CLS, Protein GCD10 homolog (part 28 of 79)

Organism: Homo sapiens

Pathways:
Cardiolipin Biosynthesis CL(a-13:0/i-17:0/i-13:0/i-15:0) (SMP47003); Cardiolipin Biosynthesis CL(a-13:0/i-17:0/i-13:0/i-16:0) (SMP47004); Cardiolipin Biosynthesis CL(a-13:0/i-17:0/i-13:0/i-17:0) (SMP47005); Cardiolipin Biosynthesis CL(a-13:0/i-17:0/i-13:0/i-18:0) (SMP47006); Cardiolipin Biosynthesis CL(a-13:0/i-17:0/i-13:0/i-19:0) (SMP47007); Cardiolipin Biosynthesis CL(a-13:0/i-17:0/i-13:0/i-20:0) (SMP47008); Cardiolipin Biosynthesis CL(a-13:0/i-17:0/i-13:0/i-21:0) (SMP47009); Cardiolipin Biosynthesis CL(a-13:0/i-17:0/i-13:0/i-22:0) (SMP47010); Cardiolipin Biosynthesis CL(a-13:0/i-17:0/i-13:0/i-24:0) (SMP47011); Cardiolipin Biosynthesis CL(a-13:0/i-17:0/i-14:0/18:2(9Z,11Z)) (SMP47012); Cardiolipin Biosynthesis CL(a-13:0/i-17:0/i-14:0/a-13:0) (SMP47013); Cardiolipin Biosynthesis CL(a-13:0/i-17:0/i-14:0/a-15:0) (SMP47014); Cardiolipin Biosynthesis CL(a-13:0/i-17:0/i-14:0/a-17:0) (SMP47015); Cardiolipin Biosynthesis CL(a-13:0/i-17:0/i-14:0/a-21:0) (SMP47016); Cardiolipin Biosynthesis CL(a-13:0/i-17:0/i-14:0/a-25:0) (SMP47017); Cardiolipin Biosynthesis CL(a-13:0/i-17:0/i-14:0/i-12:0) (SMP47018); Cardiolipin Biosynthesis CL(a-13:0/i-17:0/i-14:0/i-13:0) (SMP47019); Cardiolipin Biosynthesis CL(a-13:0/i-17:0/i-14:0/i-14:0) (SMP47020); Cardiolipin Biosynthesis CL(a-13:0/i-17:0/i-14:0/i-15:0) (SMP47021); Cardiolipin Biosynthesis CL(a-13:0/i-17:0/i-14:0/i-16:0) (SMP47022); Cardiolipin Biosynthesis CL(a-13:0/i-17:0/i-14:0/i-17:0) (SMP47023); Cardiolipin Biosynthesis CL(a-13:0/i-17:0/i-14:0/i-18:0) (SMP47024); Cardiolipin Biosynthesis CL(a-13:0/i-17:0/i-14:0/i-19:0) (SMP47025); Cardiolipin Biosynthesis CL(a-13:0/i-17:0/i-14:0/i-20:0) (SMP47026); Cardiolipin Biosynthesis CL(a-13:0/i-17:0/i-14:0/i-21:0) (SMP47027); Cardiolipin Biosynthesis CL(a-13:0/i-17:0/i-14:0/i-22:0) (SMP47028); Cardiolipin Biosynthesis CL(a-13:0/i-17:0/i-14:0/i-24:0) (SMP47029); Cardiolipin Biosynthesis CL(a-13:0/i-17:0/i-15:0/18:2(9Z,11Z)) (SMP47030); Cardiolipin Biosynthesis CL(a-13:0/i-17:0/i-15:0/a-13:0) (SMP47031); Cardiolipin Biosynthesis CL(a-13:0/i-17:0/i-15:0/a-15:0) (SMP47032); Cardiolipin Biosynthesis CL(a-13:0/i-17:0/i-15:0/a-17:0) (SMP47033); Cardiolipin Biosynthesis CL(a-13:0/i-17:0/i-15:0/a-21:0) (SMP47034); Cardiolipin Biosynthesis CL(a-13:0/i-17:0/i-15:0/a-25:0) (SMP47035); Cardiolipin Biosynthesis CL(a-13:0/i-17:0/i-15:0/i-12:0) (SMP47036); Cardiolipin Biosynthesis CL(a-13:0/i-17:0/i-15:0/i-13:0) (SMP47037); Cardiolipin Biosynthesis CL(a-13:0/i-17:0/i-15:0/i-14:0) (SMP47038); Cardiolipin Biosynthesis CL(a-13:0/i-17:0/i-15:0/i-15:0) (SMP47039); Cardiolipin Biosynthesis CL(a-13:0/i-17:0/i-15:0/i-16:0) (SMP47040); Cardiolipin Biosynthesis CL(a-13:0/i-17:0/i-15:0/i-17:0) (SMP47041); Cardiolipin Biosynthesis CL(a-13:0/i-17:0/i-15:0/i-18:0) (SMP47042); Cardiolipin Biosynthesis CL(a-13:0/i-17:0/i-15:0/i-19:0) (SMP47043); Cardiolipin Biosynthesis CL(a-13:0/i-17:0/i-15:0/i-20:0) (SMP47044); Cardiolipin Biosynthesis CL(a-13:0/i-17:0/i-15:0/i-21:0) (SMP47045); Cardiolipin Biosynthesis CL(a-13:0/i-17:0/i-15:0/i-22:0) (SMP47046); Cardiolipin Biosynthesis CL(a-13:0/i-17:0/i-15:0/i-24:0) (SMP47047); Cardiolipin Biosynthesis CL(a-13:0/i-17:0/i-16:0/18:2(9Z,11Z)) (SMP47048); Cardiolipin Biosynthesis CL(a-13:0/i-17:0/i-16:0/a-13:0) (SMP47049); Cardiolipin Biosynthesis CL(a-13:0/i-17:0/i-16:0/a-15:0) (SMP47050); Cardiolipin Biosynthesis CL(a-13:0/i-17:0/i-16:0/a-17:0) (SMP47051); Cardiolipin Biosynthesis CL(a-13:0/i-17:0/i-16:0/a-21:0) (SMP47052); Cardiolipin Biosynthesis CL(a-13:0/i-17:0/i-16:0/a-25:0) (SMP47053); Cardiolipin Biosynthesis CL(a-13:0/i-17:0/i-16:0/i-12:0) (SMP47054); Cardiolipin Biosynthesis CL(a-13:0/i-17:0/i-16:0/i-13:0) (SMP47055); Cardiolipin Biosynthesis CL(a-13:0/i-17:0/i-16:0/i-14:0) (SMP47056); Cardiolipin Biosynthesis CL(a-13:0/i-17:0/i-16:0/i-15:0) (SMP47057); Cardiolipin Biosynthesis CL(a-13:0/i-17:0/i-16:0/i-16:0) (SMP47058); Cardiolipin Biosynthesis CL(a-13:0/i-17:0/i-16:0/i-17:0) (SMP47059); Cardiolipin Biosynthesis CL(a-13:0/i-17:0/i-16:0/i-18:0) (SMP47060); Cardiolipin Biosynthesis CL(a-13:0/i-17:0/i-16:0/i-19:0) (SMP47061); Cardiolipin Biosynthesis CL(a-13:0/i-17:0/i-16:0/i-20:0) (SMP47062); Cardiolipin Biosynthesis CL(a-13:0/i-17:0/i-16:0/i-21:0) (SMP47063); Cardiolipin Biosynthesis CL(a-13:0/i-17:0/i-16:0/i-22:0) (SMP47064); Cardiolipin Biosynthesis CL(a-13:0/i-17:0/i-16:0/i-24:0) (SMP47065); Cardiolipin Biosynthesis CL(a-13:0/i-17:0/i-17:0/18:2(9Z,11Z)) (SMP47066); Cardiolipin Biosynthesis CL(a-13:0/i-17:0/i-17:0/a-13:0) (SMP47067); Cardiolipin Biosynthesis CL(a-13:0/i-17:0/i-17:0/a-15:0) (SMP47068); Cardiolipin Biosynthesis CL(a-13:0/i-17:0/i-17:0/a-17:0) (SMP47069); Cardiolipin Biosynthesis CL(a-13:0/i-17:0/i-17:0/a-21:0) (SMP47070); Cardiolipin Biosynthesis CL(a-13:0/i-17:0/i-17:0/a-25:0) (SMP47071); Cardiolipin Biosynthesis CL(a-13:0/i-17:0/i-17:0/i-12:0) (SMP47072); Cardiolipin Biosynthesis CL(a-13:0/i-17:0/i-17:0/i-13:0) (SMP47073); Cardiolipin Biosynthesis CL(a-13:0/i-17:0/i-17:0/i-14:0) (SMP47074); Cardiolipin Biosynthesis CL(a-13:0/i-17:0/i-17:0/i-15:0) (SMP47075); Cardiolipin Biosynthesis CL(a-13:0/i-17:0/i-17:0/i-16:0) (SMP47076); Cardiolipin Biosynthesis CL(a-13:0/i-17:0/i-17:0/i-17:0) (SMP47077); Cardiolipin Biosynthesis CL(a-13:0/i-17:0/i-17:0/i-18:0) (SMP47078); Cardiolipin Biosynthesis CL(a-13:0/i-17:0/i-17:0/i-19:0) (SMP47079); Cardiolipin Biosynthesis CL(a-13:0/i-17:0/i-17:0/i-20:0) (SMP47080); Cardiolipin Biosynthesis CL(a-13:0/i-17:0/i-17:0/i-21:0) (SMP47081); Cardiolipin Biosynthesis CL(a-13:0/i-17:0/i-17:0/i-22:0) (SMP47082); Cardiolipin Biosynthesis CL(a-13:0/i-17:0/i-17:0/i-24:0) (SMP47083); Cardiolipin Biosynthesis CL(a-13:0/i-17:0/i-18:0/18:2(9Z,11Z)) (SMP47084); Cardiolipin Biosynthesis CL(a-13:0/i-17:0/i-18:0/a-13:0) (SMP47085); Cardiolipin Biosynthesis CL(a-13:0/i-17:0/i-18:0/a-15:0) (SMP47086); Cardiolipin Biosynthesis CL(a-13:0/i-17:0/i-18:0/a-17:0) (SMP47087); Cardiolipin Biosynthesis CL(a-13:0/i-17:0/i-18:0/a-21:0) (SMP47088); Cardiolipin Biosynthesis CL(a-13:0/i-17:0/i-18:0/a-25:0) (SMP47089); Cardiolipin Biosynthesis CL(a-13:0/i-17:0/i-18:0/i-12:0) (SMP47090); Cardiolipin Biosynthesis CL(a-13:0/i-17:0/i-18:0/i-13:0) (SMP47091); Cardiolipin Biosynthesis CL(a-13:0/i-17:0/i-18:0/i-14:0) (SMP47092); Cardiolipin Biosynthesis CL(a-13:0/i-17:0/i-18:0/i-15:0) (SMP47093); Cardiolipin Biosynthesis CL(a-13:0/i-17:0/i-18:0/i-16:0) (SMP47094); Cardiolipin Biosynthesis CL(a-13:0/i-17:0/i-18:0/i-17:0) (SMP47095); Cardiolipin Biosynthesis CL(a-13:0/i-17:0/i-18:0/i-18:0) (SMP47096); Cardiolipin Biosynthesis CL(a-13:0/i-17:0/i-18:0/i-19:0) (SMP47097); Cardiolipin Biosynthesis CL(a-13:0/i-17:0/i-18:0/i-20:0) (SMP47098); Cardiolipin Biosynthesis CL(a-13:0/i-17:0/i-18:0/i-21:0) (SMP47099); Cardiolipin Biosynthesis CL(a-13:0/i-17:0/i-18:0/i-22:0) (SMP47100); Cardiolipin Biosynthesis CL(a-13:0/i-17:0/i-18:0/i-24:0) (SMP47101); Cardiolipin Biosynthesis CL(a-13:0/i-17:0/i-19:0/18:2(9Z,11Z)) (SMP47102); Cardiolipin Biosynthesis CL(a-13:0/i-17:0/i-19:0/a-13:0) (SMP47103); Cardiolipin Biosynthesis CL(a-13:0/i-17:0/i-19:0/a-15:0) (SMP47104); Cardiolipin Biosynthesis CL(a-13:0/i-17:0/i-19:0/a-17:0) (SMP47105); Cardiolipin Biosynthesis CL(a-13:0/i-17:0/i-19:0/a-21:0) (SMP47106); Cardiolipin Biosynthesis CL(a-13:0/i-17:0/i-19:0/a-25:0) (SMP47107); Cardiolipin Biosynthesis CL(a-13:0/i-17:0/i-19:0/i-12:0) (SMP47108); Cardiolipin Biosynthesis CL(a-13:0/i-17:0/i-19:0/i-13:0) (SMP47109); Cardiolipin Biosynthesis CL(a-13:0/i-17:0/i-19:0/i-14:0) (SMP47110); Cardiolipin Biosynthesis CL(a-13:0/i-17:0/i-19:0/i-15:0) (SMP47111); Cardiolipin Biosynthesis CL(a-13:0/i-17:0/i-19:0/i-16:0) (SMP47112); Cardiolipin Biosynthesis CL(a-13:0/i-17:0/i-19:0/i-17:0) (SMP47113); Cardiolipin Biosynthesis CL(a-13:0/i-17:0/i-19:0/i-18:0) (SMP47114); Cardiolipin Biosynthesis CL(a-13:0/i-17:0/i-19:0/i-19:0) (SMP47115); Cardiolipin Biosynthesis CL(a-13:0/i-17:0/i-19:0/i-20:0) (SMP47116); Cardiolipin Biosynthesis CL(a-13:0/i-17:0/i-19:0/i-21:0) (SMP47117); Cardiolipin Biosynthesis CL(a-13:0/i-17:0/i-19:0/i-22:0) (SMP47118); Cardiolipin Biosynthesis CL(a-13:0/i-17:0/i-19:0/i-24:0) (SMP47119); Cardiolipin Biosynthesis CL(a-13:0/i-17:0/i-20:0/18:2(9Z,11Z)) (SMP47120); Cardiolipin Biosynthesis CL(a-13:0/i-17:0/i-20:0/a-13:0) (SMP47121); Cardiolipin Biosynthesis CL(a-13:0/i-17:0/i-20:0/a-15:0) (SMP47122); Cardiolipin Biosynthesis CL(a-13:0/i-17:0/i-20:0/a-17:0) (SMP47123); Cardiolipin Biosynthesis CL(a-13:0/i-17:0/i-20:0/a-21:0) (SMP47124); Cardiolipin Biosynthesis CL(a-13:0/i-17:0/i-20:0/a-25:0) (SMP47125); Cardiolipin Biosynthesis CL(a-13:0/i-17:0/i-20:0/i-12:0) (SMP47126); Cardiolipin Biosynthesis CL(a-13:0/i-17:0/i-20:0/i-13:0) (SMP47127); Cardiolipin Biosynthesis CL(a-13:0/i-17:0/i-20:0/i-14:0) (SMP47128); Cardiolipin Biosynthesis CL(a-13:0/i-17:0/i-20:0/i-15:0) (SMP47129); Cardiolipin Biosynthesis CL(a-13:0/i-17:0/i-20:0/i-16:0) (SMP47130); Cardiolipin Biosynthesis CL(a-13:0/i-17:0/i-20:0/i-17:0) (SMP47131); Cardiolipin Biosynthesis CL(a-13:0/i-17:0/i-20:0/i-18:0) (SMP47132); Cardiolipin Biosynthesis CL(a-13:0/i-17:0/i-20:0/i-19:0) (SMP47133); Cardiolipin Biosynthesis CL(a-13:0/i-17:0/i-20:0/i-20:0) (SMP47134); Cardiolipin Biosynthesis CL(a-13:0/i-17:0/i-20:0/i-21:0) (SMP47135); Cardiolipin Biosynthesis CL(a-13:0/i-17:0/i-20:0/i-22:0) (SMP47136); Cardiolipin Biosynthesis CL(a-13:0/i-17:0/i-20:0/i-24:0) (SMP47137); Cardiolipin Biosynthesis CL(a-13:0/i-17:0/i-21:0/18:2(9Z,11Z)) (SMP47138); Cardiolipin Biosynthesis CL(a-13:0/i-17:0/i-21:0/a-13:0) (SMP47139); Cardiolipin Biosynthesis CL(a-13:0/i-17:0/i-21:0/a-15:0) (SMP47140); Cardiolipin Biosynthesis CL(a-13:0/i-17:0/i-21:0/a-17:0) (SMP47141); Cardiolipin Biosynthesis CL(a-13:0/i-17:0/i-21:0/a-21:0) (SMP47142); Cardiolipin Biosynthesis CL(a-13:0/i-17:0/i-21:0/a-25:0) (SMP47143); Cardiolipin Biosynthesis CL(a-13:0/i-17:0/i-21:0/i-12:0) (SMP47144); Cardiolipin Biosynthesis CL(a-13:0/i-17:0/i-21:0/i-13:0) (SMP47145); Cardiolipin Biosynthesis CL(a-13:0/i-17:0/i-21:0/i-14:0) (SMP47146); Cardiolipin Biosynthesis CL(a-13:0/i-17:0/i-21:0/i-15:0) (SMP47147); Cardiolipin Biosynthesis CL(a-13:0/i-17:0/i-21:0/i-16:0) (SMP47148); Cardiolipin Biosynthesis CL(a-13:0/i-17:0/i-21:0/i-17:0) (SMP47149); Cardiolipin Biosynthesis CL(a-13:0/i-17:0/i-21:0/i-18:0) (SMP47150); Cardiolipin Biosynthesis CL(a-13:0/i-17:0/i-21:0/i-19:0) (SMP47151); Cardiolipin Biosynthesis CL(a-13:0/i-17:0/i-21:0/i-20:0) (SMP47152); Cardiolipin Biosynthesis CL(a-13:0/i-17:0/i-21:0/i-21:0) (SMP47153); Cardiolipin Biosynthesis CL(a-13:0/i-17:0/i-21:0/i-22:0) (SMP47154); Cardiolipin Biosynthesis CL(a-13:0/i-17:0/i-21:0/i-24:0) (SMP47155); Cardiolipin Biosynthesis CL(a-13:0/i-17:0/i-22:0/18:2(9Z,11Z)) (SMP47156); Cardiolipin Biosynthesis CL(a-13:0/i-17:0/i-22:0/a-13:0) (SMP47157); Cardiolipin Biosynthesis CL(a-13:0/i-17:0/i-22:0/a-15:0) (SMP47158); Cardiolipin Biosynthesis CL(a-13:0/i-17:0/i-22:0/a-17:0) (SMP47159); Cardiolipin Biosynthesis CL(a-13:0/i-17:0/i-22:0/a-21:0) (SMP47160); Cardiolipin Biosynthesis CL(a-13:0/i-17:0/i-22:0/a-25:0) (SMP47161); Cardiolipin Biosynthesis CL(a-13:0/i-17:0/i-22:0/i-12:0) (SMP47162); Cardiolipin Biosynthesis CL(a-13:0/i-17:0/i-22:0/i-13:0) (SMP47163); Cardiolipin Biosynthesis CL(a-13:0/i-17:0/i-22:0/i-14:0) (SMP47164); Cardiolipin Biosynthesis CL(a-13:0/i-17:0/i-22:0/i-15:0) (SMP47165); Cardiolipin Biosynthesis CL(a-13:0/i-17:0/i-22:0/i-16:0) (SMP47166); Cardiolipin Biosynthesis CL(a-13:0/i-17:0/i-22:0/i-17:0) (SMP47167); Cardiolipin Biosynthesis CL(a-13:0/i-17:0/i-22:0/i-18:0) (SMP47168); Cardiolipin Biosynthesis CL(a-13:0/i-17:0/i-22:0/i-19:0) (SMP47169); Cardiolipin Biosynthesis CL(a-13:0/i-17:0/i-22:0/i-20:0) (SMP47170); Cardiolipin Biosynthesis CL(a-13:0/i-17:0/i-22:0/i-21:0) (SMP47171); Cardiolipin Biosynthesis CL(a-13:0/i-17:0/i-22:0/i-22:0) (SMP47172); Cardiolipin Biosynthesis CL(a-13:0/i-17:0/i-22:0/i-24:0) (SMP47173); Cardiolipin Biosynthesis CL(a-13:0/i-17:0/i-24:0/18:2(9Z,11Z)) (SMP47174); Cardiolipin Biosynthesis CL(a-13:0/i-17:0/i-24:0/a-13:0) (SMP47175); Cardiolipin Biosynthesis CL(a-13:0/i-17:0/i-24:0/a-15:0) (SMP47176); Cardiolipin Biosynthesis CL(a-13:0/i-17:0/i-24:0/a-17:0) (SMP47177); Cardiolipin Biosynthesis CL(a-13:0/i-17:0/i-24:0/a-21:0) (SMP47178); Cardiolipin Biosynthesis CL(a-13:0/i-17:0/i-24:0/a-25:0) (SMP47179); Cardiolipin Biosynthesis CL(a-13:0/i-17:0/i-24:0/i-12:0) (SMP47180); Cardiolipin Biosynthesis CL(a-13:0/i-17:0/i-24:0/i-13:0) (SMP47181); Cardiolipin Biosynthesis CL(a-13:0/i-17:0/i-24:0/i-14:0) (SMP47182); Cardiolipin Biosynthesis CL(a-13:0/i-17:0/i-24:0/i-15:0) (SMP47183); Cardiolipin Biosynthesis CL(a-13:0/i-17:0/i-24:0/i-16:0) (SMP47184); Cardiolipin Biosynthesis CL(a-13:0/i-17:0/i-24:0/i-17:0) (SMP47185); Cardiolipin Biosynthesis CL(a-13:0/i-17:0/i-24:0/i-18:0) (SMP47186); Cardiolipin Biosynthesis CL(a-13:0/i-17:0/i-24:0/i-19:0) (SMP47187); Cardiolipin Biosynthesis CL(a-13:0/i-17:0/i-24:0/i-20:0) (SMP47188); Cardiolipin Biosynthesis CL(a-13:0/i-17:0/i-24:0/i-21:0) (SMP47189); Cardiolipin Biosynthesis CL(a-13:0/i-17:0/i-24:0/i-22:0) (SMP47190); Cardiolipin Biosynthesis CL(a-13:0/i-17:0/i-24:0/i-24:0) (SMP47191); Cardiolipin Biosynthesis CL(a-13:0/i-18:0/18:2(9Z,11Z)/a-13:0) (SMP47192); Cardiolipin Biosynthesis CL(a-13:0/i-18:0/18:2(9Z,11Z)/a-15:0) (SMP47193); Cardiolipin Biosynthesis CL(a-13:0/i-18:0/18:2(9Z,11Z)/a-17:0) (SMP47194); Cardiolipin Biosynthesis CL(a-13:0/i-18:0/18:2(9Z,11Z)/a-21:0) (SMP47195); Cardiolipin Biosynthesis CL(a-13:0/i-18:0/18:2(9Z,11Z)/a-25:0) (SMP47196); Cardiolipin Biosynthesis CL(a-13:0/i-18:0/18:2(9Z,11Z)/i-12:0) (SMP47197); Cardiolipin Biosynthesis CL(a-13:0/i-18:0/18:2(9Z,11Z)/i-13:0) (SMP47198); Cardiolipin Biosynthesis CL(a-13:0/i-18:0/18:2(9Z,11Z)/i-14:0) (SMP47199); Cardiolipin Biosynthesis CL(a-13:0/i-18:0/18:2(9Z,11Z)/i-15:0) (SMP47200); Cardiolipin Biosynthesis CL(a-13:0/i-18:0/18:2(9Z,11Z)/i-16:0) (SMP47201); Cardiolipin Biosynthesis CL(a-13:0/i-18:0/18:2(9Z,11Z)/i-17:0) (SMP47202); Cardiolipin Biosynthesis CL(a-13:0/i-18:0/18:2(9Z,11Z)/i-18:0) (SMP47203); Cardiolipin Biosynthesis CL(a-13:0/i-18:0/18:2(9Z,11Z)/i-19:0) (SMP47204); Cardiolipin Biosynthesis CL(a-13:0/i-18:0/18:2(9Z,11Z)/i-20:0) (SMP47205); Cardiolipin Biosynthesis CL(a-13:0/i-18:0/18:2(9Z,11Z)/i-21:0) (SMP47206); Cardiolipin Biosynthesis CL(a-13:0/i-18:0/18:2(9Z,11Z)/i-22:0) (SMP47207); Cardiolipin Biosynthesis CL(a-13:0/i-18:0/18:2(9Z,11Z)/i-24:0) (SMP47208); Cardiolipin Biosynthesis CL(a-13:0/i-18:0/a-13:0/18:2(9Z,11Z)) (SMP47209); Cardiolipin Biosynthesis CL(a-13:0/i-18:0/a-13:0/a-13:0) (SMP47210); Cardiolipin Biosynthesis CL(a-13:0/i-18:0/a-13:0/a-15:0) (SMP47211); Cardiolipin Biosynthesis CL(a-13:0/i-18:0/a-13:0/a-17:0) (SMP47212); Cardiolipin Biosynthesis CL(a-13:0/i-18:0/a-13:0/a-21:0) (SMP47213); Cardiolipin Biosynthesis CL(a-13:0/i-18:0/a-13:0/a-25:0) (SMP47214); Cardiolipin Biosynthesis CL(a-13:0/i-18:0/a-13:0/i-12:0) (SMP47215); Cardiolipin Biosynthesis CL(a-13:0/i-18:0/a-13:0/i-13:0) (SMP47216); Cardiolipin Biosynthesis CL(a-13:0/i-18:0/a-13:0/i-14:0) (SMP47217); Cardiolipin Biosynthesis CL(a-13:0/i-18:0/a-13:0/i-15:0) (SMP47218); Cardiolipin Biosynthesis CL(a-13:0/i-18:0/a-13:0/i-16:0) (SMP47219); Cardiolipin Biosynthesis CL(a-13:0/i-18:0/a-13:0/i-17:0) (SMP47220); Cardiolipin Biosynthesis CL(a-13:0/i-18:0/a-13:0/i-18:0) (SMP47221); Cardiolipin Biosynthesis CL(a-13:0/i-18:0/a-13:0/i-19:0) (SMP47222); Cardiolipin Biosynthesis CL(a-13:0/i-18:0/a-13:0/i-20:0) (SMP47223); Cardiolipin Biosynthesis CL(a-13:0/i-18:0/a-13:0/i-21:0) (SMP47224); Cardiolipin Biosynthesis CL(a-13:0/i-18:0/a-13:0/i-22:0) (SMP47225); Cardiolipin Biosynthesis CL(a-13:0/i-18:0/a-13:0/i-24:0) (SMP47226); Cardiolipin Biosynthesis CL(a-13:0/i-18:0/a-15:0/18:2(9Z,11Z)) (SMP47227); Cardiolipin Biosynthesis CL(a-13:0/i-18:0/a-15:0/a-13:0) (SMP47228); Cardiolipin Biosynthesis CL(a-13:0/i-18:0/a-15:0/a-15:0) (SMP47229); Cardiolipin Biosynthesis CL(a-13:0/i-18:0/a-15:0/a-17:0) (SMP47230); Cardiolipin Biosynthesis CL(a-13:0/i-18:0/a-15:0/a-21:0) (SMP47231); Cardiolipin Biosynthesis CL(a-13:0/i-18:0/a-15:0/a-25:0) (SMP47232); Cardiolipin Biosynthesis CL(a-13:0/i-18:0/a-15:0/i-12:0) (SMP47233); Cardiolipin Biosynthesis CL(a-13:0/i-18:0/a-15:0/i-13:0) (SMP47234); Cardiolipin Biosynthesis CL(a-13:0/i-18:0/a-15:0/i-14:0) (SMP47235); Cardiolipin Biosynthesis CL(a-13:0/i-18:0/a-15:0/i-15:0) (SMP47236); Cardiolipin Biosynthesis CL(a-13:0/i-18:0/a-15:0/i-16:0) (SMP47237); Cardiolipin Biosynthesis CL(a-13:0/i-18:0/a-15:0/i-17:0) (SMP47238); Cardiolipin Biosynthesis CL(a-13:0/i-18:0/a-15:0/i-18:0) (SMP47239); Cardiolipin Biosynthesis CL(a-13:0/i-18:0/a-15:0/i-19:0) (SMP47240); Cardiolipin Biosynthesis CL(a-13:0/i-18:0/a-15:0/i-20:0) (SMP47241); Cardiolipin Biosynthesis CL(a-13:0/i-18:0/a-15:0/i-21:0) (SMP47242); Cardiolipin Biosynthesis CL(a-13:0/i-18:0/a-15:0/i-22:0) (SMP47243); Cardiolipin Biosynthesis CL(a-13:0/i-18:0/a-15:0/i-24:0) (SMP47244); Cardiolipin Biosynthesis CL(a-13:0/i-18:0/a-17:0/18:2(9Z,11Z)) (SMP47245); Cardiolipin Biosynthesis CL(a-13:0/i-18:0/a-17:0/a-13:0) (SMP47246); Cardiolipin Biosynthesis CL(a-13:0/i-18:0/a-17:0/a-15:0) (SMP47247); Cardiolipin Biosynthesis CL(a-13:0/i-18:0/a-17:0/a-17:0) (SMP47248); Cardiolipin Biosynthesis CL(a-13:0/i-18:0/a-17:0/a-21:0) (SMP47249); Cardiolipin Biosynthesis CL(a-13:0/i-18:0/a-17:0/a-25:0) (SMP47250); Cardiolipin Biosynthesis CL(a-13:0/i-18:0/a-17:0/i-12:0) (SMP47251); Cardiolipin Biosynthesis CL(a-13:0/i-18:0/a-17:0/i-13:0) (SMP47252); Cardiolipin Biosynthesis CL(a-13:0/i-18:0/a-17:0/i-14:0) (SMP47253); Cardiolipin Biosynthesis CL(a-13:0/i-18:0/a-17:0/i-15:0) (SMP47254); Cardiolipin Biosynthesis CL(a-13:0/i-18:0/a-17:0/i-16:0) (SMP47255); Cardiolipin Biosynthesis CL(a-13:0/i-18:0/a-17:0/i-17:0) (SMP47256); Cardiolipin Biosynthesis CL(a-13:0/i-18:0/a-17:0/i-18:0) (SMP47257); Cardiolipin Biosynthesis CL(a-13:0/i-18:0/a-17:0/i-19:0) (SMP47258); Cardiolipin Biosynthesis CL(a-13:0/i-18:0/a-17:0/i-20:0) (SMP47259); Cardiolipin Biosynthesis CL(a-13:0/i-18:0/a-17:0/i-21:0) (SMP47260); Cardiolipin Biosynthesis CL(a-13:0/i-18:0/a-17:0/i-22:0) (SMP47261); Cardiolipin Biosynthesis CL(a-13:0/i-18:0/a-17:0/i-24:0) (SMP47262); Cardiolipin Biosynthesis CL(a-13:0/i-18:0/a-21:0/18:2(9Z,11Z)) (SMP47263); Cardiolipin Biosynthesis CL(a-13:0/i-18:0/a-21:0/a-13:0) (SMP47264); Cardiolipin Biosynthesis CL(a-13:0/i-18:0/a-21:0/a-15:0) (SMP47265); Cardiolipin Biosynthesis CL(a-13:0/i-18:0/a-21:0/a-17:0) (SMP47266); Cardiolipin Biosynthesis CL(a-13:0/i-18:0/a-21:0/a-21:0) (SMP47267); Cardiolipin Biosynthesis CL(a-13:0/i-18:0/a-21:0/a-25:0) (SMP47268); Cardiolipin Biosynthesis CL(a-13:0/i-18:0/a-21:0/i-12:0) (SMP47269); Cardiolipin Biosynthesis CL(a-13:0/i-18:0/a-21:0/i-13:0) (SMP47270); Cardiolipin Biosynthesis CL(a-13:0/i-18:0/a-21:0/i-14:0) (SMP47271); Cardiolipin Biosynthesis CL(a-13:0/i-18:0/a-21:0/i-15:0) (SMP47272); Cardiolipin Biosynthesis CL(a-13:0/i-18:0/a-21:0/i-16:0) (SMP47273); Cardiolipin Biosynthesis CL(a-13:0/i-18:0/a-21:0/i-17:0) (SMP47274); Cardiolipin Biosynthesis CL(a-13:0/i-18:0/a-21:0/i-18:0) (SMP47275); Cardiolipin Biosynthesis CL(a-13:0/i-18:0/a-21:0/i-19:0) (SMP47276); Cardiolipin Biosynthesis CL(a-13:0/i-18:0/a-21:0/i-20:0) (SMP47277); Cardiolipin Biosynthesis CL(a-13:0/i-18:0/a-21:0/i-21:0) (SMP47278); Cardiolipin Biosynthesis CL(a-13:0/i-18:0/a-21:0/i-22:0) (SMP47279); Cardiolipin Biosynthesis CL(a-13:0/i-18:0/a-21:0/i-24:0) (SMP47280); Cardiolipin Biosynthesis CL(a-13:0/i-18:0/a-25:0/18:2(9Z,11Z)) (SMP47281); Cardiolipin Biosynthesis CL(a-13:0/i-18:0/a-25:0/a-13:0) (SMP47282); Cardiolipin Biosynthesis CL(a-13:0/i-18:0/a-25:0/a-15:0) (SMP47283); Cardiolipin Biosynthesis CL(a-13:0/i-18:0/a-25:0/a-17:0) (SMP47284); Cardiolipin Biosynthesis CL(a-13:0/i-18:0/a-25:0/a-21:0) (SMP47285); Cardiolipin Biosynthesis CL(a-13:0/i-18:0/a-25:0/a-25:0) (SMP47286); Cardiolipin Biosynthesis CL(a-13:0/i-18:0/a-25:0/i-12:0) (SMP47287); Cardiolipin Biosynthesis CL(a-13:0/i-18:0/a-25:0/i-13:0) (SMP47288); Cardiolipin Biosynthesis CL(a-13:0/i-18:0/a-25:0/i-15:0) (SMP47289); Cardiolipin Biosynthesis CL(a-13:0/i-18:0/a-25:0/i-16:0) (SMP47290); Cardiolipin Biosynthesis CL(a-13:0/i-18:0/a-25:0/i-17:0) (SMP47291); Cardiolipin Biosynthesis CL(a-13:0/i-18:0/a-25:0/i-18:0) (SMP47292); Cardiolipin Biosynthesis CL(a-13:0/i-18:0/a-25:0/i-19:0) (SMP47293); Cardiolipin Biosynthesis CL(a-13:0/i-18:0/a-25:0/i-20:0) (SMP47294); Cardiolipin Biosynthesis CL(a-13:0/i-18:0/a-25:0/i-21:0) (SMP47295); Cardiolipin Biosynthesis CL(a-13:0/i-18:0/a-25:0/i-22:0) (SMP47296); Cardiolipin Biosynthesis CL(a-13:0/i-18:0/a-25:0/i-24:0) (SMP47297); Cardiolipin Biosynthesis CL(a-13:0/i-18:0/i-12:0/18:2(9Z,11Z)) (SMP47298); Cardiolipin Biosynthesis CL(a-13:0/i-18:0/i-12:0/a-13:0) (SMP47299); Cardiolipin Biosynthesis CL(a-13:0/i-18:0/i-12:0/a-15:0) (SMP47300); Cardiolipin Biosynthesis CL(a-13:0/i-18:0/i-12:0/a-17:0) (SMP47301); Cardiolipin Biosynthesis CL(a-13:0/i-18:0/i-12:0/a-21:0) (SMP47302); Cardiolipin Biosynthesis CL(a-13:0/i-18:0/i-12:0/a-25:0) (SMP47303); Cardiolipin Biosynthesis CL(a-13:0/i-18:0/i-12:0/i-12:0) (SMP47304); Cardiolipin Biosynthesis CL(a-13:0/i-18:0/i-12:0/i-13:0) (SMP47305); Cardiolipin Biosynthesis CL(a-13:0/i-18:0/i-12:0/i-14:0) (SMP47306); Cardiolipin Biosynthesis CL(a-13:0/i-18:0/i-12:0/i-15:0) (SMP47307); Cardiolipin Biosynthesis CL(a-13:0/i-18:0/i-12:0/i-16:0) (SMP47308); Cardiolipin Biosynthesis CL(a-13:0/i-18:0/i-12:0/i-17:0) (SMP47309); Cardiolipin Biosynthesis CL(a-13:0/i-18:0/i-12:0/i-18:0) (SMP47310); Cardiolipin Biosynthesis CL(a-13:0/i-18:0/i-12:0/i-19:0) (SMP47311); Cardiolipin Biosynthesis CL(a-13:0/i-18:0/i-12:0/i-20:0) (SMP47312); Cardiolipin Biosynthesis CL(a-13:0/i-18:0/i-12:0/i-21:0) (SMP47313); Cardiolipin Biosynthesis CL(a-13:0/i-18:0/i-12:0/i-22:0) (SMP47314); Cardiolipin Biosynthesis CL(a-13:0/i-18:0/i-12:0/i-24:0) (SMP47315); Cardiolipin Biosynthesis CL(a-13:0/i-18:0/i-13:0/a-13:0) (SMP47316); Cardiolipin Biosynthesis CL(a-13:0/i-18:0/i-13:0/a-15:0) (SMP47317); Cardiolipin Biosynthesis CL(a-13:0/i-18:0/i-13:0/a-17:0) (SMP47318); Cardiolipin Biosynthesis CL(a-13:0/i-18:0/i-13:0/a-21:0) (SMP47319); Cardiolipin Biosynthesis CL(a-13:0/i-18:0/i-13:0/a-25:0) (SMP47320); Cardiolipin Biosynthesis CL(a-13:0/i-18:0/i-13:0/i-12:0) (SMP47321); Cardiolipin Biosynthesis CL(a-13:0/i-18:0/i-13:0/i-13:0) (SMP47322)